A KEGG organism pathway
Organism: Idiomarina sp. PL1-037 (Prokaryotes > Bacteria > other Gammaproteobacteria > Idiomarina)
The steps and any description are KEGG's general ones. This genome's genes are matched to them by orthology.

Reactions:
- Thiosulfate => Tetrathionate. 2 Thiosulfate + 2 Ferricytochrome c <=> Tetrathionate + 2 Ferrocytochrome c (R00029, EC 1.8.2.2). Catalysed by thiosulfate dehydrogenase: U0358_09160.
- Hydrogen sulfide => L-Cysteine. O-Acetyl-L-serine + Hydrogen sulfide <=> L-Cysteine + Acetate (R00897, EC 2.5.1.47). Catalysed by cysteine synthase: U0358_10990.

The pathway described above: Sulfur cycle - Idiomarina sp. PL1-037
KEGG pathway idp01320
Class: Pathway map

Modules complete in this genome:
- Cysteine biosynthesis, serine => cysteine (M00021)
